One subsystem of AGORA2 Staphylococcus aureus M0510, a genome-scale metabolic model of Staphylococcus aureus M0510, version 2.01: 190 reactions and 147 genes (part 2 of 2).

89. Glycyl-L-proline transport via ABC system
   ATP [cytosol] + Glycylproline [extracellular space] + Water [cytosol] → ADP [cytosol] + Glycylproline [cytosol] + proton [cytosol] + hydrogenphosphate [cytosol]
   Genes: (UIE_RS06455 or UIE_RS06475) or (UIE_RS06445 or UIE_RS06485) or (UIE_RS06470 or UIE_RS06450) or UIE_RS14345 or (UIE_RS16650 or UIE_RS06460 or UIE_RS06465)

90. Glycyl-L-tyrosine transport via ABC system
   ATP [cytosol] + Glycyl-L-tyrosine [extracellular space] + Water [cytosol] → ADP [cytosol] + Glycyl-L-tyrosine [cytosol] + proton [cytosol] + hydrogenphosphate [cytosol]
   Genes: (UIE_RS06475 or UIE_RS06455) or (UIE_RS06445 or UIE_RS06485) or (UIE_RS06450 or UIE_RS06470) or UIE_RS14345 or (UIE_RS16650 or UIE_RS06460 or UIE_RS06465)

91. Glycine Reversible Transport via Proton Symport
   Glycine [extracellular space] + proton [extracellular space] ⇌ Glycine [cytosol] + proton [cytosol]
   Genes: 1158533.3.1269_7.peg or 1158533.3.1988_7.peg

92. H2O Transport via Diffusion
   Water [extracellular space] ⇌ Water [cytosol]

93. h2s transport (diffusion)
   Hydrogen sulfide [extracellular space] ⇌ Hydrogen sulfide [cytosol]

94. Heme transport via ABC system, EC 3.6.3.41
   ATP [cytosol] + Water [cytosol] + Protoheme [extracellular space] → ADP [cytosol] + proton [cytosol] + Protoheme [cytosol] + hydrogenphosphate [cytosol]
   Genes: UIE_RS12935 and UIE_RS12940 and (UIE_RS06690 or UIE_RS16050 or UIE_RS12945)

95. Mercury (Hg+2) ABC transporter
   ATP [cytosol] + Water [cytosol] + Hg2+ [cytosol] → ADP [cytosol] + proton [cytosol] + Hg2+ [extracellular space] + hydrogenphosphate [cytosol]
   Genes: UIE_RS14785

96. Transport of L-Histidine by Y+ Transporter
   L-histidine [cytosol] ⇌ L-histidine [extracellular space]
   Genes: 1158533.3.1867_16.peg

97. L-isoleucine reversible transport via proton symport
   proton [extracellular space] + L-isoleucine [extracellular space] ⇌ proton [cytosol] + L-isoleucine [cytosol]
   Genes: UIE_RS16400 or UIE_RS08760 or UIE_RS16985

98. Transport of L-Isoleucine  via Sodium Symport
   L-isoleucine [extracellular space] + Sodium [extracellular space] → L-isoleucine [cytosol] + Sodium [cytosol]
   Genes: 1158533.3.918_27.peg

99. Inosine Transport in via Proton Symport, Reversible
   proton [extracellular space] + Inosine [extracellular space] ⇌ proton [cytosol] + Inosine [cytosol]
   Genes: UIE_RS04265

100. Lactose transport via PEP:Pyr PTS, EC 2.8.3.1
   Lactose [extracellular space] + Phosphoenolpyruvate [cytosol] → Lactose 6-phosphate [cytosol] + Pyruvate [cytosol]
   Genes: UIE_RS13010 or UIE_RS13015 or UIE_RS13010

101. L-leucine reversible transport via proton symport
   proton [extracellular space] + L-leucine [extracellular space] ⇌ proton [cytosol] + L-leucine [cytosol]
   Genes: UIE_RS08760 or UIE_RS16400 or UIE_RS16985

102. Transport of L-Leucine via Sodium Symport
   L-leucine [extracellular space] + Sodium [extracellular space] → L-leucine [cytosol] + Sodium [cytosol]
   Genes: 1158533.3.918_27.peg

103. L-lysine transport out via proton antiport (cytoplasm to extracellular)
   proton [extracellular space] + L-lysine [cytosol] → proton [cytosol] + L-lysine [extracellular space]
   Genes: UIE_RS05650

104. L-Lactate Reversible Transport via Proton Symport
   proton [extracellular space] + L-lactate [extracellular space] ⇌ proton [cytosol] + L-lactate [cytosol]
   Genes: UIE_RS16025 or UIE_RS13855

105. na1[c]/malate symporter
   L-malate [extracellular space] + Sodium [extracellular space] ⇌ L-malate [cytosol] + Sodium [cytosol]
   Genes: UIE_RS15465

106. L-malate reversible transport via proton symport
   proton [extracellular space] + L-malate [extracellular space] ⇌ proton [cytosol] + L-malate [cytosol]
   Genes: UIE_RS15465

107. maltohexaose transport via ABC system
   ATP [cytosol] + Water [cytosol] + Maltohexaose [extracellular space] → ADP [cytosol] + proton [cytosol] + Maltohexaose [cytosol] + hydrogenphosphate [cytosol]
   Genes: UIE_RS16545 or UIE_RS16550 or UIE_RS16535 or UIE_RS16540

108. Maltotriose transport via ABC system, EC 3.6.3
   ATP [cytosol] + Water [cytosol] + maltotriose [extracellular space] → ADP [cytosol] + proton [cytosol] + maltotriose [cytosol] + hydrogenphosphate [cytosol]
   Genes: UIE_RS16550 and UIE_RS16545 and UIE_RS16535 and UIE_RS16540

109. maltose transport via ABC system, EC 3.6.3.19
   ATP [cytosol] + Water [cytosol] + Maltose [extracellular space] → ADP [cytosol] + proton [cytosol] + Maltose [cytosol] + hydrogenphosphate [cytosol]
   Genes: UIE_RS16535 or UIE_RS16535 or (UIE_RS16550 and UIE_RS16540 and UIE_RS16545)

110. maltose transport via PEP:Pyr PTS
   Maltose [extracellular space] + Phosphoenolpyruvate [cytosol] → Maltose 6-phosphate [cytosol] + Pyruvate [cytosol]
   Genes: UIE_RS16675 and UIE_RS06915 and unknown gene and UIE_RS16675

111. Mannose-6-phosphate transport via phosphate antiport
   D-Mannose 6-phosphate [extracellular space] + 2 hydrogenphosphate [cytosol] → D-Mannose 6-phosphate [cytosol] + 2 hydrogenphosphate [extracellular space]
   Genes: UIE_RS16575

112. mannose transport via ABC transporter
   ATP [cytosol] + Water [cytosol] + D-Mannose [extracellular space] → ADP [cytosol] + proton [cytosol] + D-Mannose [cytosol] + hydrogenphosphate [cytosol]

113. D-mannose transport via PEP:Pyr PTS
   D-Mannose [extracellular space] + Phosphoenolpyruvate [cytosol] → D-Mannose 6-phosphate [cytosol] + Pyruvate [cytosol]
   Genes: UIE_RS15205 and UIE_RS15205 and UIE_RS06915 and UIE_RS15205 and unknown gene

114. L-methionyl-L-alanine transport via ABC system
   ATP [cytosol] + Water [cytosol] + L-methionyl-L-alanine [extracellular space] → ADP [cytosol] + proton [cytosol] + L-methionyl-L-alanine [cytosol] + hydrogenphosphate [cytosol]
   Genes: (UIE_RS06475 or UIE_RS06455) or (UIE_RS06445 or UIE_RS06485) or (UIE_RS06450 or UIE_RS06470) or UIE_RS14345 or (UIE_RS16650 or UIE_RS06460 or UIE_RS06465)

115. D-methionine transport via ABC system
   ATP [cytosol] + Water [cytosol] + D-Methionine [extracellular space] → ADP [cytosol] + proton [cytosol] + D-Methionine [cytosol] + hydrogenphosphate [cytosol]
   Genes: unknown gene and (UIE_RS05720 or UIE_RS17625) and (UIE_RS05715 or UIE_RS17620)

116. L-methionine S-oxide transport via ABC system
   ATP [cytosol] + Water [cytosol] + L-Methionine Sulfoxide [extracellular space] → ADP [cytosol] + proton [cytosol] + L-Methionine Sulfoxide [cytosol] + hydrogenphosphate [cytosol]
   Genes: (UIE_RS17625 or UIE_RS05720) and unknown gene and (UIE_RS05715 or UIE_RS17620)

117. L-methionine R-oxide transport via ABC system
   ATP [cytosol] + Water [cytosol] + L-methionine-R-sulfoxide [extracellular space] → ADP [cytosol] + proton [cytosol] + L-methionine-R-sulfoxide [cytosol] + hydrogenphosphate [cytosol]
   Genes: (UIE_RS05715 or UIE_RS17620) and (UIE_RS05720 or UIE_RS17625) and unknown gene

118. L-methionine transport via ABC system
   ATP [cytosol] + Water [cytosol] + L-methionine [extracellular space] → ADP [cytosol] + proton [cytosol] + L-methionine [cytosol] + hydrogenphosphate [cytosol]
   Genes: 1158533.3.2232_28.peg or 1158533.3.2234_26.peg or 1158533.3.2682_23.peg or 1158533.3.2683_24.peg or 1158533.3.304_23.peg

119. L-methionine reversible transport via proton symport
   proton [extracellular space] + L-methionine [extracellular space] ⇌ proton [cytosol] + L-methionine [cytosol]
   Genes: 1158533.3.1877.peg

120. Menaquinone Secretion/ Uptake (Menaquinone 8)
   Menaquinone 8 [cytosol] ⇌ Menaquinone 8 [extracellular space]

121. mannitol transport via PEP:Pyr PTS
   D-Mannitol [extracellular space] + Phosphoenolpyruvate [cytosol] → D-Mannitol 1-phosphate [cytosol] + Pyruvate [cytosol]
   Genes: UIE_RS12800 and unknown gene and UIE_RS06915 and UIE_RS12810 and UIE_RS12800

122. manganese transport via ABC system, EC 3.6.3.35
   ATP [cytosol] + Water [cytosol] + Mn2+ [extracellular space] → ADP [cytosol] + proton [cytosol] + Mn2+ [cytosol] + hydrogenphosphate [cytosol]
   Genes: UIE_RS04815 and UIE_RS04810 and unknown gene and UIE_RS04805

123. manganese transport in via proton symport
   proton [extracellular space] + Mn2+ [extracellular space] → proton [cytosol] + Mn2+ [cytosol]
   Genes: UIE_RS07020

124. Menaquinone 7 secretion
   Menaquinone 7 [cytosol] → Menaquinone 7 [extracellular space]

125. Nicotinic acid transport by proton symport reversible
   proton [cytosol] + Nicotinate [cytosol] ⇌ proton [extracellular space] + Nicotinate [extracellular space]

126. sodium transport out via proton antiport
   proton [extracellular space] + Sodium [cytosol] → proton [cytosol] + Sodium [extracellular space]
   Genes: (UIE_RS04795 or UIE_RS14210 or UIE_RS06555) or (UIE_RS13525 and (UIE_RS06555 or UIE_RS14210 or UIE_RS04795))

127. Nicotinamide transport by proton symport reversible
   proton [cytosol] + Nicotinamide [cytosol] ⇌ proton [extracellular space] + Nicotinamide [extracellular space]

128. Transport of Ammonium ion, EC 3.2.1.18
   Ammonium [extracellular space] ⇌ Ammonium [cytosol]

129. nickel transport via ABC system, EC 3.6.3.24
   ATP [cytosol] + Water [cytosol] + nickel [extracellular space] → ADP [cytosol] + proton [cytosol] + nickel [cytosol] + hydrogenphosphate [cytosol]
   Genes: UIE_RS15480

130. nitrate transport in via proton symport
   proton [extracellular space] + Nitrate [extracellular space] → proton [cytosol] + Nitrate [cytosol]
   Genes: UIE_RS13955

131. nitrate transport in via nitrite antiport
   Nitrite [cytosol] + Nitrate [extracellular space] → Nitrite [extracellular space] + Nitrate [cytosol]
   Genes: 1158533.3.1939_15.peg

132. O2 transport in via diffusion
   O2 [extracellular space] → O2 [cytosol]

133. Lead (Pb+2) ABC transporter
   ATP [cytosol] + Water [cytosol] + Lead [cytosol] → ADP [cytosol] + proton [cytosol] + Lead [extracellular space] + hydrogenphosphate [cytosol]
   Genes: UIE_RS14785

134. pimelate transport via diffusion, reversible
   Pimelate [extracellular space] ⇌ Pimelate [cytosol]

135. phosphate transport via ABC system, EC 3.6.3.27
   ATP [cytosol] + Water [cytosol] + hydrogenphosphate [extracellular space] → ADP [cytosol] + proton [cytosol] + 2 hydrogenphosphate [cytosol]
   Genes: UIE_RS08650 and UIE_RS08655 and UIE_RS08660 and UIE_RS08665

136. PIt6b irreversible
   proton [extracellular space] + hydrogenphosphate [extracellular space] → proton [cytosol] + hydrogenphosphate [cytosol]
   Genes: UIE_RS04970

137. PIt7ir
   3 Sodium [extracellular space] + hydrogenphosphate [extracellular space] → 3 Sodium [cytosol] + hydrogenphosphate [cytosol]
   Genes: UIE_RS16000

138. Pantothenate sodium symporter
   Sodium [extracellular space] + (R)-Pantothenate [extracellular space] → Sodium [cytosol] + (R)-Pantothenate [cytosol]
   Genes: 1158533.3.1476_1.peg

139. Diphosphate export via proton symport
   proton [cytosol] + Diphosphate [cytosol] → proton [extracellular space] + Diphosphate [extracellular space]
   Genes: UIE_RS04970

140. Transport of Proline via Pat4
   L-proline [extracellular space] ⇌ L-proline [cytosol]
   Genes: UIE_RS04525

141. L proline transport in via proton symport
   proton [extracellular space] + L-proline [extracellular space] → proton [cytosol] + L-proline [cytosol]
   Genes: UIE_RS04525

142. Na+/Proline-L Symporter
   Sodium [extracellular space] + L-proline [extracellular space] → Sodium [cytosol] + L-proline [cytosol]
   Genes: UIE_RS11665

143. Putrescine-ABC transport, EC 3.6.3.31
   ATP [cytosol] + Water [cytosol] + Putrescine [extracellular space] → ADP [cytosol] + proton [cytosol] + hydrogenphosphate [cytosol] + Putrescine [cytosol]
   Genes: UIE_RS07005 and unknown genes and UIE_RS06995 and UIE_RS06990 and UIE_RS07000 and unknown gene

144. riboflavin transport in via proton symport reversible
   proton [extracellular space] + Riboflavin [extracellular space] ⇌ proton [cytosol] + Riboflavin [cytosol]
   Genes: UIE_RS09125

145. salicin transport via PEP:Pyr PTS
   Phosphoenolpyruvate [cytosol] + Salicin [extracellular space] → Pyruvate [cytosol] + Salicin 6-phosphate [cytosol]
   Genes: unknown gene and UIE_RS06915 and unknown genes

146. D sorbitol transport via PEPPyr PTS
   Phosphoenolpyruvate [cytosol] + D-glucitol [extracellular space] → Pyruvate [cytosol] + D-Sorbitol 6-phosphate [cytosol]
   Genes: unknown genes and UIE_RS06915

147. L-serine reversible transport via proton symport
   proton [extracellular space] + L-serine [extracellular space] ⇌ proton [cytosol] + L-serine [cytosol]
   Genes: UIE_RS14205 or UIE_RS10455

148. Siroheme transport via ABC system
   ATP [cytosol] + Water [cytosol] + Siroheme [extracellular space] → ADP [cytosol] + proton [cytosol] + hydrogenphosphate [cytosol] + Siroheme [cytosol]

149. sulfate transport in via proton symport
   proton [extracellular space] + sulfate [extracellular space] ⇌ proton [cytosol] + sulfate [cytosol]

150. spermidine transport via ABC system, EC 3.6.3.31
   ATP [cytosol] + Water [cytosol] + Spermidine [extracellular space] → ADP [cytosol] + proton [cytosol] + hydrogenphosphate [cytosol] + Spermidine [cytosol]
   Genes: UIE_RS06990 and UIE_RS06995 and unknown gene and UIE_RS07000 and UIE_RS07005 and unknown genes

151. succinate transport via proton symport
   proton [extracellular space] + Succinate [extracellular space] ⇌ proton [cytosol] + Succinate [cytosol]

152. sucrose transport via PEP:Pyr PTS, EC 2.7.1.69
   Phosphoenolpyruvate [cytosol] + Sucrose [extracellular space] → Pyruvate [cytosol] + Sucrose 6-phosphate [cytosol]
   Genes: UIE_RS13910 and UIE_RS06915 and UIE_RS13910 and unknown gene

153. Thymidine Transport in via Proton Symport Reversible
   proton [extracellular space] + Thymidine [extracellular space] ⇌ proton [cytosol] + Thymidine [cytosol]
   Genes: UIE_RS04265

154. Thymidine Transport in via Sodium Symport
   Sodium [extracellular space] + Thymidine [extracellular space] → Sodium [cytosol] + Thymidine [cytosol]
   Genes: UIE_RS17020

155. thiamine transport via ABC system
   ATP [cytosol] + Water [cytosol] + Thiamin [extracellular space] → ADP [cytosol] + proton [cytosol] + hydrogenphosphate [cytosol] + Thiamin [cytosol]

156. Thiamine Transprot (Passive - Red Blood Cell)
   Thiamin [extracellular space] ⇌ Thiamin [cytosol]

157. Trimethylamine N-oxide transport via proton symport, reversible
   proton [extracellular space] + Trimethylamine N-oxide [extracellular space] ⇌ proton [cytosol] + Trimethylamine N-oxide [cytosol]

158. Trimethylamine transport via proton symport, reversible
   proton [extracellular space] + trimethylamine [extracellular space] ⇌ proton [cytosol] + trimethylamine [cytosol]

159. trehalose transport via PEP:Pyr PTS, EC 2.7.1.69
   Phosphoenolpyruvate [cytosol] + Trehalose [extracellular space] → Pyruvate [cytosol] + alpha,alpha-Trehalose 6-phosphate [cytosol]
   Genes: UIE_RS06915 and UIE_RS17675 and unknown gene and UIE_RS17675

160. uracil transport in via proton symport
   proton [extracellular space] + uracil [extracellular space] → proton [cytosol] + uracil [cytosol]
   Genes: UIE_RS07720

161. Urea Transport via Facilitate Diffusion
   Urea [extracellular space] ⇌ Urea [cytosol]
   Genes: UIE_RS13460

162. Uridine Transport in via Proton Symport Reversible
   proton [extracellular space] + Uridine [extracellular space] ⇌ proton [cytosol] + Uridine [cytosol]
   Genes: UIE_RS04265

163. Uridine Transport in via Sodium Symport
   Sodium [extracellular space] + Uridine [extracellular space] → Sodium [cytosol] + Uridine [cytosol]
   Genes: UIE_RS17020

164. L-valine reversible transport via proton symport
   proton [extracellular space] + L-valine [extracellular space] ⇌ proton [cytosol] + L-valine [cytosol]
   Genes: UIE_RS16985 or UIE_RS08760 or UIE_RS16400

165. L-Valine Transport in via Sodium Symport
   Sodium [extracellular space] + L-valine [extracellular space] → Sodium [cytosol] + L-valine [cytosol]
   Genes: 1158533.3.918_27.peg

166. xanthine transport in via proton symport
   proton [extracellular space] + Xanthine [extracellular space] → proton [cytosol] + Xanthine [cytosol]
   Genes: 1158533.3.2635.peg

167. zinc transport via ABC system, EC 3.6.3.5
   ATP [cytosol] + Water [cytosol] + Zinc [extracellular space] → ADP [cytosol] + proton [cytosol] + hydrogenphosphate [cytosol] + Zinc [cytosol]
   Genes: UIE_RS09780 and UIE_RS09775 and unknown gene

168. Major Facilitator (Mfs) Tcdb:2.A.18.6.3
   L-glutamate [extracellular space] + Sodium [extracellular space] → L-glutamate [cytosol] + Sodium [cytosol]
   Genes: UIE_RS13745

169. Free Diffusion
   formaldehyde [extracellular space] ⇌ formaldehyde [cytosol]

170. Major Facilitator(MFS) TCDB:2.A.1.14.6
   Chloride [extracellular space] ⇌ Chloride [cytosol]

171. 7-Aminoclonazepam transport, reversible, hypothetical reaction
   7-Aminoclonazepam [extracellular space] ⇌ 7-Aminoclonazepam [cytosol]

172. 7-Amino Nitrozepam transport, reversible, hypothetical reaction
   7-Amino Nitrozepam [extracellular space] ⇌ 7-Amino Nitrozepam [cytosol]

173. Chloramphenicol transport, reversible, hypothetical reaction
   Chloramphenicol [extracellular space] ⇌ Chloramphenicol [cytosol]

174. Clonazepam transport, reversible, hypothetical reaction
   Clonazepam [extracellular space] ⇌ Clonazepam [cytosol]

175. Nitrosochloramphenicol transport, reversible, hypothetical reaction
   Nitrosochloramphenicol [extracellular space] ⇌ Nitrosochloramphenicol [cytosol]

176. Nitrazepam transport, reversible, hypothetical reaction
   Nitrazepam, Benzalin, Neozepam [extracellular space] ⇌ Nitrazepam, Benzalin, Neozepam [cytosol]

177. Adenosylcobalamin transport via ABC system
   Adenosylcobalamin [extracellular space] + ATP [cytosol] + Water [cytosol] → Adenosylcobalamin [cytosol] + ADP [cytosol] + proton [cytosol] + hydrogenphosphate [cytosol]
   Genes: 1158533.3.101_55.peg or 1158533.3.1730_55.peg

178. Release of B12 by SIMPle Diffusion
   Adenosylcobalamin [cytosol] → Adenosylcobalamin [extracellular space]

179. Cob(1)alamin transport via ABC system, EC 3.6.3.33
   ATP [cytosol] + Cob(I)alamin [extracellular space] + Water [cytosol] → ADP [cytosol] + Cob(I)alamin [cytosol] + proton [cytosol] + hydrogenphosphate [cytosol]

180. Cobalamin secretion
   Cob(I)alamin [cytosol] → Cob(I)alamin [extracellular space]

181. Copper transport via ABC system, EC 3.6.3.4
   ATP [cytosol] + Cu2+ [extracellular space] + Water [cytosol] → ADP [cytosol] + Cu2+ [cytosol] + proton [cytosol] + hydrogenphosphate [cytosol]
   Genes: UIE_RS14785

182. Copper export via ATPase, EC 3.6.3, 3.6.3.4
   ATP [cytosol] + Cu2+ [cytosol] + Water [cytosol] → ADP [cytosol] + Cu2+ [extracellular space] + proton [cytosol] + hydrogenphosphate [cytosol]
   Genes: UIE_RS14785

183. H+/K+ Gastric/Non-Gastric P-ATPase And ABC ATPase, EC 3.6.3.10, 3.6.3.12
   ATP [cytosol] + Water [cytosol] + potassium [extracellular space] → ADP [cytosol] + proton [extracellular space] + potassium [cytosol] + hydrogenphosphate [cytosol]
   Genes: (UIE_RS15865 or UIE_RS12430) or (UIE_RS15860 or UIE_RS12435) or (UIE_RS12425 or UIE_RS15870)

184. potassium transport via uniport reversible (facilitated diffusion)
   potassium [extracellular space] ⇌ potassium [cytosol]

185. potassium proton antiporter irreversible
   proton [extracellular space] + potassium [cytosol] → proton [cytosol] + potassium [extracellular space]
   Genes: UIE_RS06935

186. ammonium transport out via K+ antiport
   potassium [cytosol] + Ammonium [extracellular space] → potassium [extracellular space] + Ammonium [cytosol]
   Genes: UIE_RS12240

187. magnesium transport via ABC system, EC 3.6.3.2
   ATP [cytosol] + Water [cytosol] + magnesium [extracellular space] → ADP [cytosol] + proton [cytosol] + magnesium [cytosol] + hydrogenphosphate [cytosol]

188. magnesium transport in/out via permease (no H+)
   magnesium [cytosol] ⇌ magnesium [extracellular space]
   Genes: UIE_RS13755 or UIE_RS13905

189. D-ribose transport out via ABC system
   ATP [cytosol] + Water [cytosol] + D-ribose [cytosol] → ADP [cytosol] + proton [cytosol] + hydrogenphosphate [cytosol] + D-ribose [extracellular space]
   Genes: UIE_RS16810 and unknown genes

190. D-ribose transport via ABC system, EC 3.6.3.17
   ATP [cytosol] + Water [cytosol] + D-ribose [extracellular space] → ADP [cytosol] + proton [cytosol] + hydrogenphosphate [cytosol] + D-ribose [cytosol]
   Genes: unknown genes and UIE_RS16810 and unknown gene) or UIE_RS16815

Subsystem: Transport, extracellular